2-carboxy-1,4-naphthoquinol biosynthesis in an organism or community that the file does not name
Subsystem of filtered-Reactions.tbl (DriesClose/Validation-PaRMMoSaHN), a genome-scale metabolic model of an organism or community that the file does not name. It holds 7 reactions and 6 genes.

1. Chorismate hydroxymutase (rxn01258_c0), EC 5.4.4.2
   Chorismate ⇌ Isochorismate  (cytosol)
   Genes: MAHDIM_04410

2. 2-succinyl-5-enolpyruvyl-6-hydroxy-3-cyclohexene-1-carboxylate synthase (rxn11702_c0), EC 2.2.1.9
   H+ + 2-Oxoglutarate + Isochorismate → CO2 + 2-Succinyl-5-enolpyruvyl-6-hydroxy-3-cyclohexene-1-carboxylate  (cytosol)
   Genes: MAHDIM_04405

3. 2-succinyl-6-hydroxy-2,4-cyclohexadiene-1-carboxylate synthase (rxn11703_c0), EC 4.2.99.20
   2-Succinyl-5-enolpyruvyl-6-hydroxy-3-cyclohexene-1-carboxylate → Pyruvate + SHCHC  (cytosol)
   Genes: MAHDIM_04400

4. (1R,6R)-6-hydroxy-2-succinylcyclohexa-2,4-diene-1-carboxylate hydrolyase (2-succinylbenzoate-forming) (rxn02832_c0), EC 4.2.1.113
   SHCHC → H2O + Succinylbenzoate  (cytosol)
   Genes: MAHDIM_04385

5. O-Succinylbenzoate:CoA ligase (AMP-forming) (rxn02831_c0), EC 6.2.1.26
   ATP + CoA + Succinylbenzoate → PPi + H+ + AMP + Succinylbenzoyl-CoA  (cytosol)
   Genes: MAHDIM_04390

6. O-Succinylbenzoyl-CoA 1,4-dihydroxy-2-naphthoate-lyase (rxn02898_c0), EC 4.1.3.36
   Succinylbenzoyl-CoA → CoA + 1-4-Dihydroxy-2-naphthoate  (cytosol)
   Genes: MAHDIM_04395

7. 4-(2-carboxyphenyl)-4-oxobutanoyl-CoA dehydratase (cyclizing) (rxn05024_c0), EC 4.1.3.36
   H+ + Succinylbenzoyl-CoA → H2O + 1,4-Dihydroxy-2-naphthoyl-CoA  (cytosol)
   Genes: MAHDIM_04395

Genes: MAHDIM_04410, MAHDIM_04390, MAHDIM_04385, MAHDIM_04395, MAHDIM_04405, MAHDIM_04400